output_orthofinder_from_IAI1 (PaulineGHG/aucomana): 5-aminoimidazole ribonucleotide biosynthesis I
Organism: an organism or community that the file does not name
5 reactions and 5 genes.

1. phosphoribosylglycinamide synthetase phosphoribosylamine-glycine ligase
   glycine + 5-phospho-β-D-ribosylamine + ATP => H+ + ADP + phosphate + N1-(5-phospho-β-D-ribosyl)glycinamide  (cytosol)
   Genes: LF82_1776

2. phosphoribosylglycinamide formyltransferase 1
   an N10-formyltetrahydrofolate + N1-(5-phospho-β-D-ribosyl)glycinamide <=> a tetrahydrofolate + N2-formyl-N1-(5-phospho-β-D-ribosyl)glycinamide + H+  (cytosol)
   Genes: LF82_1783

3. phosphoribosylformyl-glycineamide synthetase
   ATP + L-glutamine + N2-formyl-N1-(5-phospho-β-D-ribosyl)glycinamide + H2O => H+ + L-glutamate + ADP + phosphate + 2-(formamido)-N1-(5-phospho-β-D-ribosyl)acetamidine  (cytosol)
   Genes: LF82_1781

4. phosphoribosylaminoimidazole synthetase
   ATP + 2-(formamido)-N1-(5-phospho-β-D-ribosyl)acetamidine => H+ + ADP + phosphate + 5-amino-1-(5-phospho-β-D-ribosyl)imidazole  (cytosol)
   Genes: LF82_1782

5. amidophosphoribosyltransferase
   5-phospho-β-D-ribosylamine + L-glutamate + diphosphate <=> 5-phospho-α-D-ribose 1-diphosphate + L-glutamine + H2O  (cytosol)
   Genes: LF82_1778

Genes: LF82_1782, LF82_1781, LF82_1783, LF82_1776, LF82_1778